# De Novo Triacylglycerol Biosynthesis TG(a-25:0/15:0/i-16:0) (SMP0110741, PW111784)

Organism: Bos taurus
Category: Metabolic

## Summary
A triglyceride (TG, triacylglycerol, TAG, or triacylglyceride) is an ester derived from glycerol and three fatty acids. Triglycerides are the main constituents of body fat in humans and other animals, as well as vegetable fat. They are also present in the blood to enable the bidirectional transference of adipose fat and blood glucose from the liver, and are a major component of human skin oils (Wikipedia). De novo biosynthesis of triglycerides is also known as the phosphatidic acid pathway, and it is mainly associated with the liver and adipose tissue. All membrane-localized enzymes are coloured dark green in the image. First, dihydroxyacetone phosphate (or glycerone phosphate) from glycolysis is used by the cytosolic enzyme glycerol-3-phosphate dehydrogenase [NAD(+)] to synthesize sn-glycerol 3-phosphate. Second, the mitochondrial outer membrane enzyme glycerol-3-phosphate acyltransferase esterifies an acyl-group to the sn-1 position of sn-glycerol 3-phosphate to form 1-acyl-sn-glycerol 3-phosphate (lysophosphatidic acid or LPA). The next three steps are localized to the endoplasmic reticulum membrane. The enzyme 1-acyl-sn-glycerol-3-phosphate acyltransferase converts LPA into phosphatidic acid (1,2-diacyl-sn-glycerol 3-phosphate) by esterifying an acyl-group to the sn-2 position of the glycerol backbone. Next, magnesium-dependent phosphatidate phosphatase catalyzes the conversion of phosphatidic acid into diacylglycerol. Last, the enzyme diacylglycerol O-acyltransferase synthesizes triacylglycerol from diacylglycerol and a fatty acyl-CoA.

## Reactions
1. NADH + Dihydroxyacetone phosphate + Hydrogen Ion => NAD + Glycerol 3-phosphate; catalysed by Glycerol-3-phosphate dehydrogenase [NAD(+)], cytoplasmic (GPD1)
2. Anteisopentacosanoyl-CoA + Glycerol 3-phosphate => Coenzyme A + LPA(a-25:0/0:0); catalysed by Dihydroxyacetone phosphate acyltransferase (GNPAT)
3. Transport: LPA(a-25:0/0:0) [Mitochondrial Outer Membrane] => LPA(a-25:0/0:0) [Endoplasmic Reticulum Membrane]
4. LPA(a-25:0/0:0) + Pentadecanoyl-CoA => Coenzyme A + PA(a-25:0/15:0); catalysed by 1-acyl-sn-glycerol-3-phosphate acyltransferase alpha (AGPAT1)
5. PA(a-25:0/15:0) + Water => DG(a-25:0/15:0/0:0) + Phosphate; catalysed by Lipin 1 (LPIN1)
6. DG(a-25:0/15:0/0:0) + Isohexadecanoyl-CoA => Coenzyme A + TG(a-25:0/15:0/i-16:0); catalysed by Diacylglycerol O-acyltransferase 1 (DGAT1)

## Linked pathways
Glycolysis via Dihydroxyacetone phosphate

## Proteins
Glycerol-3-phosphate dehydrogenase [NAD(+)], cytoplasmic (GPD1, Q5EA88); Dihydroxyacetone phosphate acyltransferase (GNPAT, A4IF87); Lipin 1 (LPIN1, E1BPE8); Diacylglycerol O-acyltransferase 1 (DGAT1, Q8MK44); 1-acyl-sn-glycerol-3-phosphate acyltransferase alpha (AGPAT1, Q95JH2)

## Metabolites
Anteisopentacosanoyl-CoA; Coenzyme A; DG(a-25:0/15:0/0:0); Dihydroxyacetone phosphate; Glycerol 3-phosphate; Hydrogen Ion; Isohexadecanoyl-CoA; LPA(a-25:0/0:0); NAD; NADH; PA(a-25:0/15:0); Pentadecanoyl-CoA; Phosphate; TG(a-25:0/15:0/i-16:0); Water